iEcSMS35_1347 (pascalaldo/bigg_models_data): Methionine Metabolism
Organism: an organism or community that the file does not name
14 reactions and 13 genes.
The model file names no subsystems; reactions are grouped by the subsystem or pathway that their identifiers have in BiGG, VMH, KEGG or MetaCyc, so a group may be only a fragment of its pathway.

1. S-adenosylhomocysteine nucleosidase (AHCYSNS), EC 3.2.2.9
   S-Adenosyl-L-homocysteine + H2O => Adenine + S-Ribosyl-L-homocysteine  (cytosol)
   Genes: EcSMS35_0171

2. S-ribosylhomocysteine cleavage enzyme (RHCCE), EC 4.4.1.21
   S-Ribosyl-L-homocysteine => 4,5-dihydroxy-2,3-pentanedione + L-Homocysteine  (cytosol)
   Genes: EcSMS35_2809

3. 4,5-dihydroxy-2,3-pentanedione cyclization (spontaneous) (DHPTDCs2)
   4,5-dihydroxy-2,3-pentanedione => (2R,4S)-2-methyl-2,4-dihydroxydihydrofuran-3-one  (cytosol)
   Genes: none (spontaneous)

4. (2R,4S)-2-methyl-2,3,3,4-tetrahydroxytetrahydrofuran synthesis (spontaneous) (MTHTHFSs)
   H2O + (2R,4S)-2-methyl-2,4-dihydroxydihydrofuran-3-one => (2R,4S)-2-methyl-2,3,3,4-tetrahydroxytetrahydrofuran  (cytosol)
   Genes: none (spontaneous)

5. 4 5 dihydroxy 2 3 pentanedione cyclization spontaneous (DHPTDCs)
   4,5-dihydroxy-2,3-pentanedione => H2O + 4-hydroxy-5-methyl-3-2H-furanone  (cytosol)
   Genes: none (spontaneous)

6. methionine synthase (METS), EC 2.1.1.13
   5-Methyltetrahydrofolate + L-Homocysteine => H+ + L-Methionine + 5,6,7,8-Tetrahydrofolate  (cytosol)
   Genes: EcSMS35_4472 or EcSMS35_4195

7. methionine adenosyltransferase (METAT), EC 2.5.1.6
   ATP + H2O + L-Methionine => S-Adenosyl-L-methionine + Phosphate + Diphosphate  (cytosol)
   Genes: EcSMS35_3084

8. methionine oxidation (spontaneous) (METOX1s)
   Hydrogen peroxide + L-Methionine => H2O + L-Methionine Sulfoxide  (cytosol)
   Genes: none (spontaneous)

9. L-methionine-S-oxide reductase (METSOXR1), EC 1.8.4.13, 1.8.4.14
   L-Methionine Sulfoxide + Reduced thioredoxin => H2O + L-Methionine + Oxidized thioredoxin  (cytosol)
   Genes: (EcSMS35_4697 and EcSMS35_2735) or (EcSMS35_4697 and EcSMS35_4145)

10. methionine oxidation 2 (spontaneous) (METOX2s)
   Hydrogen peroxide + L-Methionine => H2O + L-methionine-R-sulfoxide  (cytosol)
   Genes: none (spontaneous)

11. L-methionine-R-sulfoxide reductase (METSOXR2), EC 1.8.4.14
   L-methionine-R-sulfoxide + Reduced thioredoxin => H2O + L-Methionine + Oxidized thioredoxin  (cytosol)
   Genes: (EcSMS35_1413 and EcSMS35_2735) or (EcSMS35_1413 and EcSMS35_4145)

12. homoserine O-succinyltransferase (HSST), EC 2.3.1.46
   L-Homoserine + Succinyl-CoA => CoA + O-Succinyl-L-homoserine  (cytosol)
   Genes: EcSMS35_4467

13. O-succinylhomoserine lyase (L-cysteine) (SHSL1), EC 2.5.1.48
   L-Cysteine + O-Succinyl-L-homoserine => L-Cystathionine + H+ + Succinate  (cytosol)
   Genes: EcSMS35_4381

14. cystathionine b-lyase (CYSTL), EC 4.4.1.8
   L-Cystathionine + H2O => L-Homocysteine + Ammonium + Pyruvate  (cytosol)
   Genes: EcSMS35_1577 or EcSMS35_3292